EMBL GEMs Alloprevotella tannerae ATCC 51259: Glycerophospholipid metabolism
Organism: Alloprevotella tannerae ATCC 51259
108 reactions and 6 genes.
The model file names no subsystems; reactions are grouped by the subsystem or pathway that their identifiers have in BiGG, VMH, KEGG or MetaCyc, so a group may be only a fragment of its pathway.

- 2-Acyl-sn-glycero-3-phosphoethanolamine (n-C16:0) + ATP + Hexadecanoate (n-C16:0) → AMP + Phosphatidylethanolamine (dihexadecanoyl, n-C16:0) + Diphosphate in the cytosol. 2-acyl-glycerophospho-ethanolamine acyltransferase (n-C16:0) (EC 2.3.1.40), encoded by GCWU000325_RS07145.
- 2-Acyl-sn-glycero-3-phosphoglycerol (n-C16:0) + ATP + Hexadecanoate (n-C16:0) → AMP + Phosphatidylglycerol (dihexadecanoyl, n-C16:0) + Diphosphate in the cytosol. 2-acyl-glycerophospho-glycerol acyltransferase (n-C16:0), encoded by GCWU000325_RS07145.
- 2-Acyl-sn-glycero-3-phosphoglycerol (n-C18:1) + ATP + Octadecenoate (n-C18:1) → AMP + Phosphatidylglycerol (dioctadec-11-enoyl, n-C18:1) + Diphosphate in the cytosol. 2-acyl-glycerophospho-glycerol acyltransferase (n-C18:1), encoded by GCWU000325_RS07145.
- Sn-Glycero-3-phospho-1-inositol + H2O → Glycerol 3-phosphate + H+ + Myo-Inositol in the periplasm. Glycerophosphodiester phosphodiesterase (Glycerophosphoinositol) (EC 3.1.4.44), no gene assigned.
- 2-Acyl-sn-glycero-3-phosphoethanolamine (n-C12:0) + H2O → Dodecanoate (n-C12:0) + Sn-Glycero-3-phosphoethanolamine + H+ in the cytosol. Lysophospholipase L2 (2-acylglycerophosphoethanolamine, n-C12:0), no gene assigned.
- 2-Acyl-sn-glycero-3-phosphoethanolamine (n-C12:0) + ATP + Dodecanoate (n-C12:0) → AMP + Phosphatidylethanolamine (didodecanoyl, n-C12:0) + Diphosphate in the cytosol. 2-acyl-glycerophospho-ethanolamine acyltransferase (n-C12:0), encoded by GCWU000325_RS07145.
- 2-Acyl-sn-glycero-3-phosphoglycerol (n-C12:0) + ATP + Dodecanoate (n-C12:0) → AMP + Phosphatidylglycerol (didodecanoyl, n-C12:0) + Diphosphate in the cytosol. 2-acyl-glycerophospho-glycerol acyltransferase (n-C12:0), encoded by GCWU000325_RS07145.
- Sn-Glycero-3-phosphoethanolamine + H2O → Ethanolamine + Glycerol 3-phosphate + H+ in the cytosol. Glycerophosphodiester phosphodiesterase (Glycerophosphoethanolamine) (EC 3.1.4.46), no gene assigned.
- Dodecanoyl-ACP (n-C12:0ACP) + Glycerol 3-phosphate → 1-dodecanoyl-sn-glycerol 3-phosphate + Acyl carrier protein in the cytosol. Glycerol-3-phosphate acyltransferase (C12:0) (EC 2.3.1.15), no gene assigned.
- 1-dodecanoyl-sn-glycerol 3-phosphate + Dodecanoyl-ACP (n-C12:0ACP) → Acyl carrier protein + 1,2-didodecanoyl-sn-glycerol 3-phosphate in the cytosol. 1-tetradecanoyl-sn-glycerol 3-phosphate O-acyltransferase (n-C12:0) (EC 2.3.1.51), encoded by GCWU000325_RS03935.
- CTP + H+ + 1,2-didodecanoyl-sn-glycerol 3-phosphate → CDP-1,2-didodecanoylglycerol + Diphosphate in the cytosol. CDP-diacylglycerol synthetase (n-C12:0) (EC 2.7.7.41), encoded by GCWU000325_RS01945 or GCWU000325_RS04615.
- CDP-1,2-didodecanoylglycerol + Glycerol 3-phosphate → CMP + H+ + Phosphatidylglycerophosphate (didodecanoyl, n-C12:0) in the cytosol. Phosphatidylglycerol synthase (n-C12:0) (EC 2.7.8.5), no gene assigned.
- CDP-1,2-didodecanoylglycerol + L-Serine → CMP + H+ + Phosphatidylserine (didodecanoyl, n-C12:0) in the cytosol. Phosphatidylserine syntase (n-C12:0) (EC 2.7.8.8), encoded by pssA.
- H+ + Phosphatidylserine (didodecanoyl, n-C12:0) → CO2 + Phosphatidylethanolamine (didodecanoyl, n-C12:0) in the cytosol. Phosphatidylserine decarboxylase (n-C12:0) (EC 4.1.1.65), encoded by GCWU000325_RS10745.
- Glycerol 3-phosphate + Myristoyl-ACP (n-C14:0ACP) → 1-tetradecanoyl-sn-glycerol 3-phosphate + Acyl carrier protein in the cytosol. Glycerol-3-phosphate acyltransferase (C14:0) (EC 2.3.1.15), no gene assigned.
- 1-tetradecanoyl-sn-glycerol 3-phosphate + Myristoyl-ACP (n-C14:0ACP) → Acyl carrier protein + 1,2-ditetradecanoyl-sn-glycerol 3-phosphate in the cytosol. 1-tetradecanoyl-sn-glycerol 3-phosphate O-acyltransferase (n-C14:0) (EC 2.3.1.51), encoded by GCWU000325_RS03935.
- CTP + H+ + 1,2-ditetradecanoyl-sn-glycerol 3-phosphate → CDP-1,2-ditetradecanoylglycerol + Diphosphate in the cytosol. CDP-diacylglycerol synthetase (n-C14:0) (EC 2.7.7.41), encoded by GCWU000325_RS01945 or GCWU000325_RS04615.
- CDP-1,2-ditetradecanoylglycerol + Glycerol 3-phosphate → CMP + H+ + Phosphatidylglycerophosphate (ditetradecanoyl, n-C14:0) in the cytosol. Phosphatidylglycerol synthase (n-C14:0), no gene assigned.
- CDP-1,2-ditetradecanoylglycerol + L-Serine → CMP + H+ + Phosphatidylserine (ditetradecanoyl, n-C14:0) in the cytosol. Phosphatidylserine syntase (n-C14:0), encoded by pssA.
- H+ + Phosphatidylserine (ditetradecanoyl, n-C14:0) → CO2 + Phosphatidylethanolamine (ditetradecanoyl, n-C14:0) in the cytosol. Phosphatidylserine decarboxylase (n-C14:0), encoded by GCWU000325_RS10745.
- Glycerol 3-phosphate + Cis-tetradec-7-enoyl-[acyl-carrier protein] (n-C14:1) → 1-tetradec-7-enoyl-sn-glycerol 3-phosphate + Acyl carrier protein in the cytosol. Glycerol-3-phosphate acyltransferase (C14:1) (EC 2.3.1.15), no gene assigned.
- 1-tetradec-7-enoyl-sn-glycerol 3-phosphate + Cis-tetradec-7-enoyl-[acyl-carrier protein] (n-C14:1) → Acyl carrier protein + 1,2-ditetradec-7-enoyl-sn-glycerol 3-phosphate in the cytosol. 1-tetradec-7-enoyl-sn-glycerol 3-phosphate O-acyltransferase (n-C14:1) (EC 2.3.1.51), encoded by GCWU000325_RS03935.
- CTP + H+ + 1,2-ditetradec-7-enoyl-sn-glycerol 3-phosphate → CDP-1,2-ditetradec-7-enoylglycerol + Diphosphate in the cytosol. CDP-diacylglycerol synthetase (n-C14:1) (EC 2.7.7.41), encoded by GCWU000325_RS01945.
- CDP-1,2-ditetradec-7-enoylglycerol + Glycerol 3-phosphate → CMP + H+ + Phosphatidylglycerophosphate (ditetradec-7-enoyl, n-C14:1) in the cytosol. Phosphatidylglycerol synthase (n-C14:1), no gene assigned.
- CDP-1,2-ditetradec-7-enoylglycerol + L-Serine → CMP + H+ + Phosphatidylserine (ditetradec-7-enoyl, n-C14:1) in the cytosol. Phosphatidylserine syntase (n-C14:1), encoded by pssA.
- H+ + Phosphatidylserine (ditetradec-7-enoyl, n-C14:1) → CO2 + Phosphatidylethanolamine (ditetradec-7-enoyl, n-C14:1) in the cytosol. Phosphatidylserine decarboxylase (n-C14:1), encoded by GCWU000325_RS10745.
- Glycerol 3-phosphate + Palmitoyl-ACP (n-C16:0ACP) → 1-hexadecanoyl-sn-glycerol 3-phosphate + Acyl carrier protein in the cytosol. Glycerol-3-phosphate acyltransferase (C16:0) (EC 2.3.1.15), no gene assigned.
- 1-hexadecanoyl-sn-glycerol 3-phosphate + Palmitoyl-ACP (n-C16:0ACP) → Acyl carrier protein + 1,2-dihexadecanoyl-sn-glycerol 3-phosphate in the cytosol. 1-hexadecanoyl-sn-glycerol 3-phosphate O-acyltransferase (n-C16:0) (EC 2.3.1.51), encoded by GCWU000325_RS03935.
- CTP + H+ + 1,2-dihexadecanoyl-sn-glycerol 3-phosphate → CDP-1,2-dihexadecanoylglycerol + Diphosphate in the cytosol. CDP-diacylglycerol synthetase (n-C16:0) (EC 2.7.7.41), encoded by GCWU000325_RS01945 or GCWU000325_RS04615.
- CDP-1,2-dihexadecanoylglycerol + Glycerol 3-phosphate → CMP + H+ + Phosphatidylglycerophosphate (dihexadecanoyl, n-C16:0) in the cytosol. Phosphatidylglycerol synthase (n-C16:0) (EC 2.7.8.5), no gene assigned.
- CDP-1,2-dihexadecanoylglycerol + L-Serine → CMP + H+ + Phosphatidylserine (dihexadecanoyl, n-C16:0) in the cytosol. Phosphatidylserine syntase (n-C16:0) (EC 2.7.8.8), encoded by pssA.
- H+ + Phosphatidylserine (dihexadecanoyl, n-C16:0) → CO2 + Phosphatidylethanolamine (dihexadecanoyl, n-C16:0) in the cytosol. Phosphatidylserine decarboxylase (n-C16:0) (EC 4.1.1.65), encoded by GCWU000325_RS10745.
- Glycerol 3-phosphate + Cis-hexadec-9-enoyl-[acyl-carrier protein] (n-C16:1) → 1-hexadec-9-enoyl-sn-glycerol 3-phosphate + Acyl carrier protein in the cytosol. Glycerol-3-phosphate acyltransferase (C16:1) (EC 2.3.1.15), no gene assigned.
- 1-hexadec-9-enoyl-sn-glycerol 3-phosphate + Cis-hexadec-9-enoyl-[acyl-carrier protein] (n-C16:1) → Acyl carrier protein + 1,2-dihexadec-9-enoyl-sn-glycerol 3-phosphate in the cytosol. 1-hexadec-7-enoyl-sn-glycerol 3-phosphate O-acyltransferase (n-C16:1) (EC 2.3.1.51), encoded by GCWU000325_RS03935.
- CTP + H+ + 1,2-dihexadec-9-enoyl-sn-glycerol 3-phosphate → CDP-1,2-dihexadec-9-enoylglycerol + Diphosphate in the cytosol. CDP-diacylglycerol synthetase (n-C16:1) (EC 2.7.7.41), encoded by GCWU000325_RS01945 or GCWU000325_RS04615.
- CDP-1,2-dihexadec-9-enoylglycerol + Glycerol 3-phosphate → CMP + H+ + Phosphatidylglycerophosphate (dihexadec-9-enoyl, n-C16:1) in the cytosol. Phosphatidylglycerol synthase (n-C16:1) (EC 2.7.8.5), no gene assigned.
- CDP-1,2-dihexadec-9-enoylglycerol + L-Serine → CMP + H+ + Phosphatidylserine (dihexadec-9-enoyl, n-C16:1) in the cytosol. Phosphatidylserine syntase (n-C16:1) (EC 2.7.8.8), encoded by pssA.
- H+ + Phosphatidylserine (dihexadec-9-enoyl, n-C16:1) → CO2 + Phosphatidylethanolamine (dihexadec-9enoyl, n-C16:1) in the cytosol. Phosphatidylserine decarboxylase (n-C16:1) (EC 4.1.1.65), encoded by GCWU000325_RS10745.
- Glycerol 3-phosphate + Octadecanoyl-ACP (n-C18:0ACP) → 1-octadecanoyl-sn-glycerol 3-phosphate + Acyl carrier protein in the cytosol. Glycerol-3-phosphate acyltransferase (C18:0) (EC 2.3.1.15), no gene assigned.
- 1-octadecanoyl-sn-glycerol 3-phosphate + Octadecanoyl-ACP (n-C18:0ACP) → Acyl carrier protein + 1,2-dioctadecanoyl-sn-glycerol 3-phosphate in the cytosol. 1-octadecanoyl-sn-glycerol 3-phosphate O-acyltransferase (n-C18:0) (EC 2.3.1.51), encoded by GCWU000325_RS03935.
- CTP + H+ + 1,2-dioctadecanoyl-sn-glycerol 3-phosphate → CDP-1,2-dioctadecanoylglycerol + Diphosphate in the cytosol. CDP-diacylglycerol synthetase (n-C18:0) (EC 2.7.7.41), encoded by GCWU000325_RS01945 or GCWU000325_RS04615.
- CDP-1,2-dioctadecanoylglycerol + Glycerol 3-phosphate → CMP + H+ + Phosphatidylglycerophosphate (dioctadecanoyl, n-C18:0) in the cytosol. Phosphatidylglycerol synthase (n-C18:0) (EC 2.7.8.5), no gene assigned.
- CDP-1,2-dioctadecanoylglycerol + L-Serine → CMP + H+ + Phosphatidylserine (dioctadecanoyl, n-C18:0) in the cytosol. Phosphatidylserine syntase (n-C18:0) (EC 2.7.8.8), encoded by pssA.
- H+ + Phosphatidylserine (dioctadecanoyl, n-C18:0) → CO2 + Phosphatidylethanolamine (dioctadecanoyl, n-C18:0) in the cytosol. Phosphatidylserine decarboxylase (n-C18:0) (EC 4.1.1.65), encoded by GCWU000325_RS10745.
- Glycerol 3-phosphate + Cis-octadec-11-enoyl-[acyl-carrier protein] (n-C18:1) → 1-octadec-11-enoyl-sn-glycerol 3-phosphate + Acyl carrier protein in the cytosol. Glycerol-3-phosphate acyltransferase (C18:1) (EC 2.3.1.15), no gene assigned.
- 1-octadec-11-enoyl-sn-glycerol 3-phosphate + Cis-octadec-11-enoyl-[acyl-carrier protein] (n-C18:1) → Acyl carrier protein + 1,2-dioctadec-11-enoyl-sn-glycerol 3-phosphate in the cytosol. 1-octadec-7-enoyl-sn-glycerol 3-phosphate O-acyltransferase (n-C18:1) (EC 2.3.1.51), encoded by GCWU000325_RS03935.
- CTP + H+ + 1,2-dioctadec-11-enoyl-sn-glycerol 3-phosphate → CDP-1,2-dioctadec-11-enoylglycerol + Diphosphate in the cytosol. CDP-diacylglycerol synthetase (n-C18:1) (EC 2.7.7.41), encoded by GCWU000325_RS01945 or GCWU000325_RS04615.
- CDP-1,2-dioctadec-11-enoylglycerol + L-Serine → CMP + H+ + Phosphatidylserine (dioctadec-11-enoyl, n-C18:1) in the cytosol. Phosphatidylserine syntase (n-C18:1) (EC 2.7.8.8), encoded by pssA.
- H+ + Phosphatidylserine (dioctadec-11-enoyl, n-C18:1) → CO2 + Phosphatidylethanolamine (dioctadec-11-enoyl, n-C18:1) in the cytosol. Phosphatidylserine decarboxylase (n-C18:1) (EC 4.1.1.65), encoded by GCWU000325_RS10745.
- 2-Acyl-sn-glycero-3-phosphoethanolamine (n-C14:0) + H2O → Sn-Glycero-3-phosphoethanolamine + H+ + Tetradecanoate (n-C14:0) in the cytosol. Lysophospholipase L2 (2-acylglycerophosphoethanolamine, n-C14:0), no gene assigned.
- 2-Acyl-sn-glycero-3-phosphoethanolamine (n-C14:0) + ATP + Tetradecanoate (n-C14:0) → AMP + Phosphatidylethanolamine (ditetradecanoyl, n-C14:0) + Diphosphate in the cytosol. 2-acyl-glycerophospho-ethanolamine acyltransferase (n-C14:0), encoded by GCWU000325_RS07145.
- 2-Acyl-sn-glycero-3-phosphoglycerol (n-C14:0) + ATP + Tetradecanoate (n-C14:0) → AMP + Phosphatidylglycerol (ditetradecanoyl, n-C14:0) + Diphosphate in the cytosol. 2-acyl-glycerophospho-glycerol acyltransferase (n-C14:0), encoded by GCWU000325_RS07145.
- 2-Acyl-sn-glycero-3-phosphoethanolamine (n-C14:1) + H2O → Sn-Glycero-3-phosphoethanolamine + H+ + Tetradecenoate (n-C14:1) in the cytosol. Lysophospholipase L2 (2-acylglycerophosphoethanolamine, n-C14:1), no gene assigned.
- 2-Acyl-sn-glycero-3-phosphoethanolamine (n-C14:1) + ATP + Tetradecenoate (n-C14:1) → AMP + Phosphatidylethanolamine (ditetradec-7-enoyl, n-C14:1) + Diphosphate in the cytosol. 2-acyl-glycerophospho-ethanolamine acyltransferase (n-C14:1), encoded by GCWU000325_RS07145.
- 2-Acyl-sn-glycero-3-phosphoglycerol (n-C14:1) + ATP + Tetradecenoate (n-C14:1) → AMP + Phosphatidylglycerol (ditetradec-7-enoyl, n-C14:1) + Diphosphate in the cytosol. 2-acyl-glycerophospho-glycerol acyltransferase (n-C14:1), encoded by GCWU000325_RS07145.
- 2-Acyl-sn-glycero-3-phosphoglycerol (n-C14:0) + H2O → Glycerophosphoglycerol + H+ + Tetradecanoate (n-C14:0) in the cytosol. Lysophospholipase L2 (2-acylglycerophosphoglycerol, n-C14:0), no gene assigned.
- Glycerophosphoglycerol + H2O → Glycerol + Glycerol 3-phosphate + H+ in the cytosol. Glycerophosphodiester phosphodiesterase (Glycerophosphoglycerol) (EC 3.1.4.46), no gene assigned.
- 2-Acyl-sn-glycero-3-phosphoglycerol (n-C16:1) + H2O → Glycerophosphoglycerol + H+ + Hexadecenoate (n-C16:1) in the cytosol. Lysophospholipase L2 (2-acylglycerophosphoglycerol, n-C16:1), no gene assigned.
- 2-Acyl-sn-glycero-3-phosphoglycerol (n-C16:1) + ATP + Hexadecenoate (n-C16:1) → AMP + Phosphatidylglycerol (dihexadec-9-enoyl, n-C16:1) + Diphosphate in the cytosol. 2-acyl-glycerophospho-glycerol acyltransferase (n-C16:1), encoded by GCWU000325_RS07145.
- 2-Acyl-sn-glycero-3-phosphoglycerol (n-C18:0) + H2O → Glycerophosphoglycerol + H+ + Octadecanoate (n-C18:0) in the cytosol. Lysophospholipase L2 (2-acylglycerophosphoglycerol, n-C18:0), no gene assigned.
- 2-Acyl-sn-glycero-3-phosphoethanolamine (n-C18:0) + ATP + Octadecanoate (n-C18:0) → AMP + Phosphatidylethanolamine (dioctadecanoyl, n-C18:0) + Diphosphate in the cytosol. 2-acyl-glycerophospho-ethanolamine acyltransferase (n-C18:0) (EC 2.3.1.40), encoded by GCWU000325_RS07145.
- 2-Acyl-sn-glycero-3-phosphoglycerol (n-C18:0) + ATP + Octadecanoate (n-C18:0) → AMP + Phosphatidylglycerol (dioctadecanoyl, n-C18:0) + Diphosphate in the cytosol. 2-acyl-glycerophospho-glycerol acyltransferase (n-C18:0), encoded by GCWU000325_RS07145.
- H2O + Phosphatidylglycerophosphate (didodecanoyl, n-C12:0) → Phosphatidylglycerol (didodecanoyl, n-C12:0) + Phosphate in the periplasm. Phosphatidylglycerol phosphate phosphatase (periplasm, n-C14:0) (EC 3.1.3.27), no gene assigned.
- 2 Phosphatidylglycerol (didodecanoyl, n-C12:0) ⇌ Cardiolipin (tetradodecanoyl, n-C12:0) + Glycerol in the periplasm. Cardiolipin synthase (periplasmic, n-C12:0), no gene assigned.
- Cardiolipin (tetradodecanoyl, n-C12:0) + H2O → H+ + 1,2-didodecanoyl-sn-glycerol 3-phosphate + Phosphatidylglycerol (didodecanoyl, n-C12:0) in the periplasm. Cardiolipin hydrolase (periplasm, n-C12:0), no gene assigned.
- H2O + 1,2-didodecanoyl-sn-glycerol 3-phosphate → 1-dodecanoyl-sn-glycerol 3-phosphate + Dodecanoate (n-C12:0) + H+ in the periplasm. Phospholipase A2 (phosphatidate, n-C12:0) (periplasm) (EC 3.1.1.4), no gene assigned.
- 1-dodecanoyl-sn-glycerol 3-phosphate + H2O → Dodecanoate (n-C12:0) + Glycerol 3-phosphate + H+ in the periplasm. Lysophospholipase L1 (2-acylglycerophosphotidate, n-C12:0) (periplasm) (EC 3.1.1.5), no gene assigned.
- H2O + Phosphatidylglycerol (didodecanoyl, n-C12:0) → 2-Acyl-sn-glycero-3-phosphoglycerol (n-C12:0) + Dodecanoate (n-C12:0) + H+ in the periplasm. Phospholipase A1 (phosphatidylglycerol, n-C12:0) (periplasm), no gene assigned.
- 2 Phosphatidylglycerol (ditetradec-7-enoyl, n-C14:1) ⇌ Cardiolipin (tetratetradec-7-enoyl, n-C14:1) + Glycerol in the periplasm. Cardiolipin synthase (periplasmic, n-C14:1), no gene assigned.
- Cardiolipin (tetratetradec-7-enoyl, n-C14:1) + H2O → H+ + 1,2-ditetradec-7-enoyl-sn-glycerol 3-phosphate + Phosphatidylglycerol (ditetradec-7-enoyl, n-C14:1) in the periplasm. Cardiolipin hydrolase (periplasm, n-C14:1), no gene assigned.
- H2O + 1,2-ditetradec-7-enoyl-sn-glycerol 3-phosphate → 1-tetradec-7-enoyl-sn-glycerol 3-phosphate + H+ + Tetradecenoate (n-C14:1) in the periplasm. Phospholipase A2 (phosphatidate, n-C14:1) (periplasm) (EC 3.1.1.4), no gene assigned.
- 1-tetradec-7-enoyl-sn-glycerol 3-phosphate + H2O → Glycerol 3-phosphate + H+ + Tetradecenoate (n-C14:1) in the periplasm. Lysophospholipase L1 (2-acylglycerophosphotidate, n-C14:1) (periplasm) (EC 3.1.1.5), no gene assigned.
- H2O + Phosphatidylglycerol (ditetradec-7-enoyl, n-C14:1) → 2-Acyl-sn-glycero-3-phosphoglycerol (n-C14:1) + H+ + Tetradecenoate (n-C14:1) in the periplasm. Phospholipase A1 (phosphatidylglycerol, n-C14:1) (periplasm), no gene assigned.
- 2 Phosphatidylglycerol (dihexadecanoyl, n-C16:0) ⇌ Cardiolipin (tetrahexadecanoyl, n-C16:0) + Glycerol in the periplasm. Cardiolipin synthase (periplasmic, n-C16:0), no gene assigned.
- Cardiolipin (tetrahexadecanoyl, n-C16:0) + H2O → H+ + 1,2-dihexadecanoyl-sn-glycerol 3-phosphate + Phosphatidylglycerol (dihexadecanoyl, n-C16:0) in the periplasm. Cardiolipin hydrolase (periplasm, n-C16:0), no gene assigned.
- H2O + 1,2-dihexadecanoyl-sn-glycerol 3-phosphate → 1-hexadecanoyl-sn-glycerol 3-phosphate + H+ + Hexadecanoate (n-C16:0) in the periplasm. Phospholipase A2 (phosphatidate, n-C16:0) (periplasm) (EC 3.1.1.4), no gene assigned.
- 1-hexadecanoyl-sn-glycerol 3-phosphate + H2O → Glycerol 3-phosphate + H+ + Hexadecanoate (n-C16:0) in the periplasm. Lysophospholipase L1 (2-acylglycerophosphotidate, n-C16:0) (periplasm) (EC 3.1.1.5), no gene assigned.
- H2O + Phosphatidylglycerol (dihexadecanoyl, n-C16:0) → 2-Acyl-sn-glycero-3-phosphoglycerol (n-C16:0) + H+ + Hexadecanoate (n-C16:0) in the periplasm. Phospholipase A1 (phosphatidylglycerol, n-C16:0) (periplasm), no gene assigned.
- H2O + Phosphatidylglycerophosphate (ditetradecanoyl, n-C14:0) → Phosphatidylglycerol (ditetradecanoyl, n-C14:0) + Phosphate in the periplasm. Phosphatidylglycerol phosphate phosphatase (periplasm, n-C14:0), no gene assigned.
- H2O + Phosphatidylglycerol (ditetradecanoyl, n-C14:0) → 2-Acyl-sn-glycero-3-phosphoglycerol (n-C14:0) + H+ + Tetradecanoate (n-C14:0) in the periplasm. Phospholipase A1 (phosphatidylglycerol, n-C14:0) (periplasm), no gene assigned.
- H2O + Phosphatidylglycerophosphate (ditetradec-7-enoyl, n-C14:1) → Phosphatidylglycerol (ditetradec-7-enoyl, n-C14:1) + Phosphate in the periplasm. Phosphatidylglycerol phosphate phosphatase (periplasm, n-C14:1), no gene assigned.
- H2O + Phosphatidylglycerophosphate (dihexadecanoyl, n-C16:0) → Phosphatidylglycerol (dihexadecanoyl, n-C16:0) + Phosphate in the periplasm. Phosphatidylglycerol phosphate phosphatase (periplasm, n-C16:0) (EC 3.1.3.27), no gene assigned.
- H2O + Phosphatidylglycerophosphate (dihexadec-9-enoyl, n-C16:1) → Phosphatidylglycerol (dihexadec-9-enoyl, n-C16:1) + Phosphate in the periplasm. Phosphatidylglycerol phosphate phosphatase (periplasm, n-C16:1) (EC 3.1.3.27), no gene assigned.
- H2O + Phosphatidylglycerol (dihexadec-9-enoyl, n-C16:1) → 2-Acyl-sn-glycero-3-phosphoglycerol (n-C16:1) + H+ + Hexadecenoate (n-C16:1) in the periplasm. Phospholipase A1 (phosphatidylglycerol, n-C16:1) (periplasm), no gene assigned.
- H2O + Phosphatidylglycerophosphate (dioctadecanoyl, n-C18:0) → Phosphatidylglycerol (dioctadecanoyl, n-C18:0) + Phosphate in the periplasm. Phosphatidylglycerol phosphate phosphatase (periplasm, n-C18:0) (EC 3.1.3.27), no gene assigned.
- H2O + Phosphatidylglycerol (dioctadecanoyl, n-C18:0) → 2-Acyl-sn-glycero-3-phosphoglycerol (n-C18:0) + H+ + Octadecanoate (n-C18:0) in the periplasm. Phospholipase A1 (phosphatidylglycerol, n-C18:0) (periplasm), no gene assigned.
- H2O + Phosphatidylethanolamine (didodecanoyl, n-C12:0) → 2-Acyl-sn-glycero-3-phosphoethanolamine (n-C12:0) + Dodecanoate (n-C12:0) + H+ in the periplasm. Phospholipase A1 (phosphatidylethanolamine, n-C12:0) (periplasm), no gene assigned.
- H2O + Phosphatidylethanolamine (ditetradecanoyl, n-C14:0) → 2-Acyl-sn-glycero-3-phosphoethanolamine (n-C14:0) + H+ + Tetradecanoate (n-C14:0) in the periplasm. Phospholipase A1 (phosphatidylethanolamine, n-C14:0) (periplasm), no gene assigned.
- H2O + Phosphatidylethanolamine (ditetradec-7-enoyl, n-C14:1) → 2-Acyl-sn-glycero-3-phosphoethanolamine (n-C14:1) + H+ + Tetradecenoate (n-C14:1) in the periplasm. Phospholipase A1 (phosphatidylethanolamine, n-C14:1) (periplasm), no gene assigned.
- H2O + Phosphatidylglycerol (dioctadec-11-enoyl, n-C18:1) → 2-Acyl-sn-glycero-3-phosphoglycerol (n-C18:1) + H+ + Octadecenoate (n-C18:1) in the periplasm. Phospholipase A1 (phosphatidylglycerol, n-C18:1) (periplasm), no gene assigned.
- H2O + 1,2-ditetradecanoyl-sn-glycerol 3-phosphate → 1-tetradecanoyl-sn-glycerol 3-phosphate + H+ + Tetradecanoate (n-C14:0) in the periplasm. Phospholipase A2 (phosphatidate, n-C14:0) (periplasm) (EC 3.1.1.4), no gene assigned.
- 1-tetradecanoyl-sn-glycerol 3-phosphate + H2O → Glycerol 3-phosphate + H+ + Tetradecanoate (n-C14:0) in the periplasm. Lysophospholipase L1 (2-acylglycerophosphotidate, n-C14:0) (periplasm) (EC 3.1.1.5), no gene assigned.
- H2O + 1,2-dihexadec-9-enoyl-sn-glycerol 3-phosphate → 1-hexadec-9-enoyl-sn-glycerol 3-phosphate + H+ + Hexadecenoate (n-C16:1) in the periplasm. Phospholipase A2 (phosphatidate, n-C16:1) (periplasm), no gene assigned.
- 1-hexadec-9-enoyl-sn-glycerol 3-phosphate + H2O → Glycerol 3-phosphate + H+ + Hexadecenoate (n-C16:1) in the periplasm. Lysophospholipase L1 (2-acylglycerophosphotidate, n-C16:1) (periplasm), no gene assigned.
- H2O + 1,2-dioctadecanoyl-sn-glycerol 3-phosphate → 1-octadecanoyl-sn-glycerol 3-phosphate + H+ + Octadecanoate (n-C18:0) in the periplasm. Phospholipase A2 (phosphatidate, n-C18:0) (periplasm) (EC 3.1.1.4), no gene assigned.
- 1-octadecanoyl-sn-glycerol 3-phosphate + H2O → Glycerol 3-phosphate + H+ + Octadecanoate (n-C18:0) in the periplasm. Lysophospholipase L1 (2-acylglycerophosphotidate, n-C18:0) (periplasm) (EC 3.1.1.5), no gene assigned.
- H2O + 1,2-dioctadec-11-enoyl-sn-glycerol 3-phosphate → 1-octadec-11-enoyl-sn-glycerol 3-phosphate + H+ + Octadecenoate (n-C18:1) in the periplasm. Phospholipase A2 (phosphatidate, n-C18:1) (periplasm), no gene assigned.
- 1-octadec-11-enoyl-sn-glycerol 3-phosphate + H2O → Glycerol 3-phosphate + H+ + Octadecenoate (n-C18:1) in the periplasm. Lysophospholipase L1 (2-acylglycerophosphotidate, n-C18:1) (periplasm), no gene assigned.
- H2O + Phosphatidylethanolamine (dihexadecanoyl, n-C16:0) → 1-Acyl-sn-glycero-3-phosphoethanolamine (n-C16:0) + H+ + Hexadecanoate (n-C16:0) in the periplasm. Phospholipase A2 (phosphatidylethanolamine, n-C16:0) (periplasm), no gene assigned.
- 1-Acyl-sn-glycero-3-phosphoethanolamine (n-C16:0) + H2O → Sn-Glycero-3-phosphoethanolamine + H+ + Hexadecanoate (n-C16:0) in the periplasm. Lysophospholipase L1 (2-acylglycerophosphoethanolamine, n-C16:0) (periplasm), no gene assigned.
- Sn-Glycero-3-phosphoethanolamine + H2O → Ethanolamine + Glycerol 3-phosphate + H+ in the periplasm. Glycerophosphodiester phosphodiesterase (Glycerophosphoethanolamine) (EC 3.1.4.46), no gene assigned.
- H2O + Phosphatidylethanolamine (dihexadec-9enoyl, n-C16:1) → 1-Acyl-sn-glycero-3-phosphoethanolamine (n-C16:1) + H+ + Hexadecenoate (n-C16:1) in the periplasm. Phospholipase A2 (phosphatidylethanolamine, n-C16:1) (periplasm), no gene assigned.
- 1-Acyl-sn-glycero-3-phosphoethanolamine (n-C16:1) + H2O → Sn-Glycero-3-phosphoethanolamine + H+ + Hexadecenoate (n-C16:1) in the periplasm. Lysophospholipase L1 (2-acylglycerophosphoethanolamine, n-C16:1) (periplasm), no gene assigned.
- H2O + Phosphatidylethanolamine (dioctadecanoyl, n-C18:0) → 1-Acyl-sn-glycero-3-phosphoethanolamine (n-C18:0) + H+ + Octadecanoate (n-C18:0) in the periplasm. Phospholipase A2 (phosphatidylethanolamine, n-C18:0) (periplasm), no gene assigned.
- 1-Acyl-sn-glycero-3-phosphoethanolamine (n-C18:0) + H2O → Sn-Glycero-3-phosphoethanolamine + H+ + Octadecanoate (n-C18:0) in the periplasm. Lysophospholipase L1 (2-acylglycerophosphoethanolamine, n-C18:0) (periplasm), no gene assigned.
- H2O + Phosphatidylethanolamine (dioctadec-11-enoyl, n-C18:1) → 1-Acyl-sn-glycero-3-phosphoethanolamine (n-C18:1) + H+ + Octadecenoate (n-C18:1) in the periplasm. Phospholipase A2 (phosphatidylethanolamine, n-C18:1) (periplasm), no gene assigned.
- 1-Acyl-sn-glycero-3-phosphoethanolamine (n-C18:1) + H2O → Sn-Glycero-3-phosphoethanolamine + H+ + Octadecenoate (n-C18:1) in the periplasm. Lysophospholipase L1 (2-acylglycerophosphoethanolamine, n-C18:1) (periplasm), no gene assigned.
- 5 H+ + 3 Nicotinamide adenine dinucleotide - reduced + Sulfite → 3 H2O + Hydrogen sulfide + 3 Nicotinamide adenine dinucleotide in the cytosol. Sulfite reductase, no gene assigned.

Genes: GCWU000325_RS07145, GCWU000325_RS03935, GCWU000325_RS01945, GCWU000325_RS04615, GCWU000325_RS10745, pssA